Pathway: Folate biosynthesis - Methylomonas sp. EFPC3
KEGG pathway meec00790
Organism: Methylomonas sp. EFPC3 (Prokaryotes > Bacteria > other Gammaproteobacteria > Methylomonas)
Projected from a reference pathway through KEGG orthologs, so not all of it need apply to this organism.
Only part of this genome's gene assignments is listed here.
Class: Metabolism > Metabolism of cofactors and vitamins

PreQ1 biosynthesis, GTP => 7-Aminomethyl-7-deazaguanine (module M00988, complete in this genome):
Step 1: GTP => Formamidopyrimidine nucleoside triphosphate. GTP + H2O <=> Formamidopyrimidine nucleoside triphosphate (R00428, EC 3.5.4.16). Catalysed by GTP cyclohydrolase IA: folE (PL263_08585); GTP cyclohydrolase IB: folE2 (PL263_00385).
Step 2: Formamidopyrimidine nucleoside triphosphate => 2,5-Diaminopyrimidine nucleoside triphosphate. Formamidopyrimidine nucleoside triphosphate + H2O <=> 2,5-Diaminopyrimidine nucleoside triphosphate + Formate (R05046, EC 3.5.4.16). Catalysed by GTP cyclohydrolase IA: folE; GTP cyclohydrolase IB: folE2.
Step 3: 2,5-Diaminopyrimidine nucleoside triphosphate <=> 2,5-Diamino-6-(5'-triphosphoryl-3',4'-trihydroxy-2'-oxopentyl)-amino-4-oxopyrimidine (R05048, EC 3.5.4.16). Catalysed by GTP cyclohydrolase IA: folE; GTP cyclohydrolase IB: folE2.
Step 4: 2,5-Diamino-6-(5'-triphosphoryl-3',4'-trihydroxy-2'-oxopentyl)-amino-4-oxopyrimidine => 7,8-Dihydroneopterin 3'-triphosphate. 7,8-Dihydroneopterin 3'-triphosphate + H2O <=> 2,5-Diamino-6-(5'-triphosphoryl-3',4'-trihydroxy-2'-oxopentyl)-amino-4-oxopyrimidine (R04639, EC 3.5.4.16). Catalysed by GTP cyclohydrolase IA: folE; GTP cyclohydrolase IB: folE2.
Step 5: 7,8-Dihydroneopterin 3'-triphosphate => 6-Carboxy-5,6,7,8-tetrahydropterin. Reaction R09959.
Step 6: 6-Carboxy-5,6,7,8-tetrahydropterin => 7-Carboxy-7-carbaguanine. 6-Carboxy-5,6,7,8-tetrahydropterin <=> 7-Carboxy-7-carbaguanine + Ammonia (R10002, EC 4.3.99.3). Catalysed by 7-carboxy-7-deazaguanine synthase: queE (PL263_18215).
Step 7: 7-Carboxy-7-carbaguanine => 7-Cyano-7-carbaguanine. 2 ATP + Ammonia + 7-Carboxy-7-carbaguanine <=> 2 AMP + 2 Diphosphate + 7-Cyano-7-carbaguanine (R09978, EC 6.3.4.20). Catalysed by 7-cyano-7-deazaguanine synthase: queC (PL263_18220).
Step 8: 7-Cyano-7-carbaguanine => 7-Aminomethyl-7-carbaguanine. 7-Aminomethyl-7-carbaguanine + 2 NADP+ <=> 7-Cyano-7-carbaguanine + 2 NADPH + 2 H+ (R07605, EC 1.7.1.13). Catalysed by 7-cyano-7-deazaguanine reductase: queF (PL263_08355).

Tetrahydrofolate biosynthesis, GTP => THF (module M00126, partly present):
Step 1: GTP => Formamidopyrimidine nucleoside triphosphate. Reaction R00428 (folE, folE2), as in step 1 of module M00988.
Step 2: Formamidopyrimidine nucleoside triphosphate => 2,5-Diaminopyrimidine nucleoside triphosphate. Reaction R05046 (folE, folE2), as in step 2 of module M00988.
Step 3: 2,5-Diaminopyrimidine nucleoside triphosphate => 2,5-Diamino-6-(5'-triphosphoryl-3',4'-trihydroxy-2'-oxopentyl)-amino-4-oxopyrimidine. Reaction R05048 (folE, folE2), as in step 3 of module M00988.
Step 4: 2,5-Diamino-6-(5'-triphosphoryl-3',4'-trihydroxy-2'-oxopentyl)-amino-4-oxopyrimidine => 7,8-Dihydroneopterin 3'-triphosphate. Reaction R04639 (folE, folE2), as in step 4 of module M00988.
Step 5: 7,8-Dihydroneopterin 3'-triphosphate => Dihydroneopterin phosphate. Reaction R04638.
Step 6: Dihydroneopterin phosphate => 7,8-Dihydroneopterin. Reaction R04621.
  Alternative to steps 5-6: 7,8-Dihydroneopterin 3'-triphosphate => 7,8-Dihydroneopterin. 7,8-Dihydroneopterin 3'-triphosphate + 3 H2O <=> 7,8-Dihydroneopterin + 3 Orthophosphate (R04620, EC 3.1.3.1). Catalysed by alkaline phosphatase D: PL263_03740, PL263_10150.
Step 7: 7,8-Dihydroneopterin => 6-(Hydroxymethyl)-7,8-dihydropterin. 7,8-Dihydroneopterin <=> Glycolaldehyde + 6-(Hydroxymethyl)-7,8-dihydropterin (R03504, EC 4.1.2.25). Catalysed by 7,8-dihydroneopterin aldolase/epimerase/oxygenase: folB (PL263_11760).
Step 8: 6-(Hydroxymethyl)-7,8-dihydropterin => 6-Hydroxymethyl-7,8-dihydropterin diphosphate. ATP + 6-(Hydroxymethyl)-7,8-dihydropterin <=> AMP + 6-Hydroxymethyl-7,8-dihydropterin diphosphate (R03503, EC 2.7.6.3). Catalysed by 2-amino-4-hydroxy-6-hydroxymethyldihydropteridine diphosphokinase: folK (PL263_11765), folK (PL263_16235).
Step 9: From the product of step 7: 6-(Hydroxymethyl)-7,8-dihydropterin => Dihydropteroate. 6-(Hydroxymethyl)-7,8-dihydropterin + 4-Aminobenzoate <=> Dihydropteroate + H2O (R03066, EC 2.5.1.15). Catalysed by dihydropteroate synthase: folP (PL263_06260).
Step 10: From the product of step 8: 6-Hydroxymethyl-7,8-dihydropterin diphosphate => Dihydropteroate. 6-Hydroxymethyl-7,8-dihydropterin diphosphate + 4-Aminobenzoate <=> Diphosphate + Dihydropteroate (R03067, EC 2.5.1.15). Catalysed by dihydropteroate synthase: folP.
Step 11: Dihydropteroate => Dihydrofolate. ATP + Dihydropteroate + L-Glutamate <=> ADP + Orthophosphate + Dihydrofolate (R02237, EC 6.3.2.12, 6.3.2.17). Catalysed by dihydrofolate synthase / folylpolyglutamate synthase: folC (PL263_04385).
Step 12: Dihydrofolate <=> Tetrahydrofolate. Reaction R00936 or R00939.

Further reactions:
  GTP => 2,5-Diamino-6-(5-phospho-D-ribosylamino)pyrimidin-4(3H)-one. GTP + 4 H2O <=> Formate + 2,5-Diamino-6-(5-phospho-D-ribosylamino)pyrimidin-4(3H)-one + 2 Orthophosphate (R00425, EC 3.5.4.25). Catalysed by GTP cyclohydrolase II: ribA (PL263_14145); 3,4-dihydroxy 2-butanone 4-phosphate synthase / GTP cyclohydrolase II: ribBA (PL263_04450).
  GTP => (8S)-3',8-Cyclo-7,8-dihydroguanosine 5'-triphosphate. GTP + S-Adenosyl-L-methionine + Reduced acceptor <=> (8S)-3',8-Cyclo-7,8-dihydroguanosine 5'-triphosphate + 5'-Deoxyadenosine + L-Methionine + Acceptor (R09394, EC 4.1.99.22). Catalysed by GTP 3',8-cyclase: moaA (PL263_16945).
  (8S)-3',8-Cyclo-7,8-dihydroguanosine 5'-triphosphate => Precursor Z. (8S)-3',8-Cyclo-7,8-dihydroguanosine 5'-triphosphate + H2O <=> Precursor Z + Diphosphate (R11372, EC 4.6.1.17). Catalysed by cyclic pyranopterin monophosphate synthase: moaC (PL263_12700).
  Molybdopterin => Adenylated molybdopterin. ATP + Molybdopterin <=> Diphosphate + Adenylated molybdopterin (R09726, EC 2.7.7.75). Catalysed by molybdopterin adenylyltransferase: moaB (PL263_15275).
  7,8-Dihydroneopterin => 7,8-Dihydroxanthopterin. 7,8-Dihydroneopterin + Oxygen <=> 7,8-Dihydroxanthopterin + Formate + Glycolaldehyde (R11037, EC 1.13.11.81). Catalysed by 7,8-dihydroneopterin aldolase/epimerase/oxygenase: folB.
  7,8-Dihydroneopterin <=> 7,8-Dihydromonapterin (R11073, EC 5.1.99.8). Catalysed by 7,8-dihydroneopterin aldolase/epimerase/oxygenase: folB.
  Tetrahydrofolate <=> THF-L-glutamate. ATP + Tetrahydrofolate + L-Glutamate <=> ADP + Orthophosphate + THF-L-glutamate (R00942, EC 6.3.2.17). Catalysed by dihydrofolate synthase / folylpolyglutamate synthase: folC.
  4a-Hydroxytetrahydrobiopterin => Dihydrobiopterin. 4a-Hydroxytetrahydrobiopterin <=> Dihydrobiopterin + H2O (R04734, EC 4.2.1.96). Catalysed by 4a-hydroxytetrahydrobiopterin dehydratase: PL263_11480.
  Molybdoenzyme molybdenum cofactor => Guanylyl molybdenum cofactor. Molybdoenzyme molybdenum cofactor + GTP <=> Guanylyl molybdenum cofactor + Diphosphate (R11581, EC 2.7.7.77). Catalysed by molybdenum cofactor guanylyltransferase: mobA (PL263_19185).
  Chorismate => 4-Amino-4-deoxychorismate. Chorismate + L-Glutamine <=> 4-Amino-4-deoxychorismate + L-Glutamate (R01716, EC 2.6.1.85). Catalysed by para-aminobenzoate synthetase component I: pabB (PL263_06670).
  4-Amino-4-deoxychorismate => 4-Aminobenzoate. 4-Amino-4-deoxychorismate <=> 4-Aminobenzoate + Pyruvate (R05553, EC 4.1.3.38). Catalysed by 4-amino-4-deoxychorismate lyase: pabC (PL263_09100).
  7,8-Dihydromethanopterin => 5,6,7,8-Tetrahydromethanopterin. 5,6,7,8-Tetrahydromethanopterin + Acceptor <=> 7,8-Dihydromethanopterin + Reduced acceptor (R10802, EC 1.5.99.15). Catalysed by dihydromethanopterin reductase (acceptor): PL263_01800.
  THF-polyglutamate <=> THF-polyglutamate. ATP + THF-polyglutamate(n) + L-Glutamate <=> ADP + Orthophosphate + THF-polyglutamate(n+1) (R04241, EC 6.3.2.17). Catalysed by dihydrofolate synthase / folylpolyglutamate synthase: folC.

Modules complete in this genome:
  PreQ1 biosynthesis, GTP => 7-Aminomethyl-7-deazaguanine (M00988)
